Cardiolipin Biosynthesis CL(15:0/15:0/16:1(9Z)/22:1(9Z)) (SMP0010584, PW011442)

Organism: Saccharomyces cerevisiae
Category: Metabolic

Summary:
The biosynthesis of cardiolipin (CL) begins in the endoplasmic reticulum. Glycerone phosphate interacts with an NADPH resulting in the release of NADP and glycerol 3-phosphate. Glycerol 3-phosphate reacts with glycerol-3-phosphate O-acyltransferase resulting in the release of 1-acyl-sn-glycerol 3-phosphate (lysophosphatidic acid or LysoPA). The resulting compound reacts with an acyl-CoA via lysophosphatidate acyltransferase, resulting in the release of a phosphatidic acid (PA or 1,2-diacyl-sn-glycerol 3-phosphate). Phosphatidic acid is transported to the mitochondrial outer membrane. Once in, it gets transported into the mitochondrial inner membrane. The phosphatidic acid reacts with cytidine triphosphate through a phosphatidate cytidyltransferase resulting in the release of a CDP-diacylglycerol (CDP-DG). The resulting compound reacts with a glycerol 3-phosphate through a CDP-diacylglycerol-glycerol-3-phosphate 3-phosphatidyltransferase resulting in the release of cytidine monophosphate and phosphatidylglycerophosphate (PGP). PGP reacts with phosphatidylglycerophosphatase GEP4 resulting in the release of phosphatidylglycerol (PG). PG reacts with a CDP-DG through a cardiolipin synthase resulting in the release of CL and cytidine monophosphate. Cardiolipin remodelling begins with the removal of an acyl chain to form 1-monolysocardiolipin (1-MLCL) via the lipase Cld1p. This is followed by the enzyme Taz1p transferring an acyl chain from a phospholipid (e.g. phosphatidylcholine) to reform cardiolipin.

Steps:
1. Hydrogen Ion + Glycerone phosphate + NADPH => NADP + Glycerol 3-phosphate
2. (2E)-Hexadecenoyl-CoA + Glycerol 3-phosphate => Coenzyme A + 1-palmitoylglycerol 3-phosphate; enzyme: Glycerol-3-phosphate O-acyltransferase (GPT2, SCT1)
3. Palmityl-CoA + 1-palmitoylglycerol 3-phosphate => Coenzyme A + PA(15:0/15:0); enzyme: oleoyl-CoA: lysophosphatidate acyltransferase (LOA1, ALE1, TGL4, SLC1, TGL5)
4. Transport: PA(15:0/15:0) [Mitochondrial Outer Membrane] => PA(15:0/15:0) [Inner Membrane]; transporter: Ups1/Mdm35p heterodimer (UPS1, MDM35)
5. Transport: PA(15:0/15:0) [Endoplasmic Reticulum] => PA(15:0/15:0) [Mitochondrial Outer Membrane]; transporter: ERMES COMPLEX (MMM1, MDM12, MDM10, MDM34)
6. Cytidine triphosphate + Hydrogen Ion + PA(15:0/15:0) => CDP-DG(15:0/15:0) + Pyrophosphate; enzyme: Phosphatidate cytidylyltransferase (CDS1, TAM41); EC 2.7.7.41
7. CDP-DG(15:0/15:0) + Glycerol 3-phosphate => Cytidine monophosphate + PGP(15:0/15:0) + Hydrogen Ion; enzyme: CDP-diacylglycerol--glycerol-3-phosphate 3-phosphatidyltransferase (PGS1); EC 2.7.8.5
8. Water + PGP(15:0/15:0) => PG(15:0/15:0) + Phosphate; enzyme: Phosphatidylglycerophosphatase GEP4, mitochondrial (GEP4); EC 3.1.3.27
9. PG(15:0/15:0) + CDP-DG(16:1(9Z)/22:1(9Z)) => Cytidine monophosphate + CL(15:0/15:0/16:1(9Z)/22:1(9Z)) + Hydrogen Ion; enzyme: Cardiolipin synthase (CMP-forming) (CRD1); EC 2.7.8.41
10. CL(15:0/15:0/16:1(9Z)/22:1(9Z)) => CL(15:0/15:0/16:1(9Z)/22:1(9Z)) (the change is not specified)
11. CL(15:0/15:0/16:1(9Z)/22:1(9Z)) => 1-MLCL(0:0/15:0/15:0/16:1(9Z)); enzyme: lipase Cldp1 (CENPK1137D_3078)
12. 1-MLCL(0:0/15:0/15:0/16:1(9Z)) => 2-MLCL(15:0/15:0/16:1(9Z)/0:0)
13. 2-MLCL(15:0/15:0/16:1(9Z)/0:0) => 2-MLCL(15:0/15:0/16:1(9Z)/0:0) (the change is not specified)
14. 2-MLCL(15:0/15:0/16:1(9Z)/0:0) => CL(15:0/15:0/16:1(9Z)/22:1(9Z)); enzyme: transacylase Taz1p (CENPK1137D_1833)

Proteins:
Glycerol-3-phosphate O-acyltransferase 2 (GPT2, P36148); Glycerol-3-phosphate O-acyltransferase 1 (SCT1, P32784); acyl-CoA:lyso-phospholipid acyltransferase (ALE1, Q08548); Probable 1-acyl-sn-glycerol-3-phosphate acyltransferase (SLC1, P33333); Lipase 4 (TGL4, P36165); Lysophosphatidic acid:oleoyl-CoA acyltransferase 1 (LOA1, Q06508); Lipase 5 (TGL5, Q12043); CDP-diacylglycerol--glycerol-3-phosphate 3-phosphatidyltransferase (PGS1, P25578); Phosphatidate cytidylyltransferase, mitochondrial (TAM41, P53230); Phosphatidylglycerophosphatase GEP4, mitochondrial (GEP4, P38812); Protein UPS1, mitochondrial (UPS1, Q05776); Mitochondrial distribution and morphology protein 34 (MDM34, P53083); Phosphatidate cytidylyltransferase (CDS1, P38221); Mitochondrial distribution and morphology protein 35 (MDM35, O60200); Maintenance of mitochondrial morphology protein 1 (MMM1, P41800); Mitochondrial distribution and morphology protein 10 (MDM10, P18409); Mitochondrial distribution and morphology protein 12 (MDM12, Q92328); Cardiolipin synthase (CMP-forming) (CRD1, Q07560); lipase Cldp1 (CENPK1137D_3078, N1P9W4); transacylase Taz1p (CENPK1137D_1833, N1NWI7)

Metabolites:
(2E)-Hexadecenoyl-CoA; 1-MLCL(0:0/15:0/15:0/16:1(9Z)); 1-palmitoylglycerol 3-phosphate; 2-MLCL(15:0/15:0/16:1(9Z)/0:0); CDP-DG(15:0/15:0); CDP-DG(16:1(9Z)/22:1(9Z)); CL(15:0/15:0/16:1(9Z)/22:1(9Z)); Coenzyme A; Cytidine monophosphate; Cytidine triphosphate; Glycerol 3-phosphate; Glycerone phosphate; Hydrogen Ion; NADP; NADPH; PA(15:0/15:0); PG(15:0/15:0); PGP(15:0/15:0); Palmityl-CoA; Phosphate; Pyrophosphate; Water